terpenoid backbone biosynthesis in Clostridium acetobutylicum ATCC 824
Subsystem of clo.ace.001 (qks1lver/mass), a genome-scale metabolic model of Clostridium acetobutylicum ATCC 824. It holds 6 reactions and 3 genes.

reaction | equation | compartment | EC | gene rule | PMID
R08689: (E)-4-hydroxy-3-methylbut-2-enyl-diphosphate synthase | 1.72 H+ + Reduced ferredoxin + 2-C-Methyl-D-erythritol 2,4-cyclodiphosphate => H2O + Oxidized ferredoxin + 1-Hydroxy-2-methyl-2-butenyl 4-diphosphate | cytoplasm | 1.17.7.1 | CAC1797 | -
R07219: 4-hydroxy-3-methylbut-2-enyl diphosphate reductase | H+ + NADPH + 1-Hydroxy-2-methyl-2-butenyl 4-diphosphate => H2O + NADP+ + Dimethylallyl diphosphate | cytoplasm | 1.17.1.2 | CAC1847 | -
R08209: 4-hydroxy-3-methylbut-2-enyl diphosphate reductase | H+ + NADH + 1-Hydroxy-2-methyl-2-butenyl 4-diphosphate => H2O + NAD+ + Isopentenyl diphosphate | cytoplasm | 1.17.1.2 | CAC1847 | -
R05555: ditrans,polycis-decaprenylcistransferase|Unassigned | Isopentenyl diphosphate + trans,trans-Farnesyl diphosphate <=> 0.37 H+ + Diphosphate + trans,trans,cis-Geranylgeranyl diphosphate | cytoplasm | 2.5.1.31, 2.5.1.- | Unassigned | -
R06447: ditrans,polycis-decaprenylcistransferase | 7 Isopentenyl diphosphate + trans,trans,cis-Geranylgeranyl diphosphate <=> 2.6 H+ + 7 Diphosphate + di-trans,poly-cis-Undecaprenyl diphosphate | cytoplasm | 2.5.1.31 | Unassigned | -
R08210: 4-hydroxy-3-methylbut-2-enyl diphosphate reductase | H+ + NADH + 1-Hydroxy-2-methyl-2-butenyl 4-diphosphate => H2O + NAD+ + Dimethylallyl diphosphate | cytoplasm | 1.17.1.2 | CAC1847 | -

Genes: Unassigned, CAC1847, CAC1797